Metabolic pathways - Sinorhizobium mexicanum (part 2 of 10)
KEGG pathway emx01100
Organism: Sinorhizobium mexicanum (Prokaryotes > Bacteria > Alphaproteobacteria > Sinorhizobium)
Derived from the reference map by orthology, which does not show that the pathway is active here.

[De novo purine biosynthesis, PRPP + glutamine => IMP (module M00048, complete in this genome)]
(10) 1-(5'-Phosphoribosyl)-5-amino-4-imidazolecarboxamide <=> 1-(5'-Phosphoribosyl)-5-formamido-4-imidazolecarboxamide. 10-Formyltetrahydrofolate + 1-(5'-Phosphoribosyl)-5-amino-4-imidazolecarboxamide <=> Tetrahydrofolate + 1-(5'-Phosphoribosyl)-5-formamido-4-imidazolecarboxamide (R04560, EC 2.1.2.3). Catalysed by phosphoribosylaminoimidazolecarboxamide formyltransferase / IMP cyclohydrolase: purH (FKV68_20435).
(11) 1-(5'-Phosphoribosyl)-5-formamido-4-imidazolecarboxamide <=> IMP. IMP + H2O <=> 1-(5'-Phosphoribosyl)-5-formamido-4-imidazolecarboxamide (R01127, EC 3.5.4.10). Catalysed by phosphoribosylaminoimidazolecarboxamide formyltransferase / IMP cyclohydrolase: purH.

[Cobalamin biosynthesis, aerobic, uroporphyrinogen III => precorrin 2 => cobyrinate a,c-diamide (module M00925, complete in this genome)]
(1) Uroporphyrinogen III <=> Precorrin 2. 2 S-Adenosyl-L-methionine + Uroporphyrinogen III <=> 2 S-Adenosyl-L-homocysteine + Precorrin 2 (R03194, EC 2.1.1.107). Catalysed by uroporphyrin-III C-methyltransferase / precorrin-2 dehydrogenase / sirohydrochlorin ferrochelatase: cobA (FKV68_07895), FKV68_32770; uroporphyrin-III C-methyltransferase: cobA (FKV68_11205).
(2) Precorrin 2 <=> Precorrin 3A. S-Adenosyl-L-methionine + Precorrin 2 <=> S-Adenosyl-L-homocysteine + Precorrin 3A + H+ (R03948, EC 2.1.1.130). Catalysed by precorrin-2/cobalt-factor-2 C20-methyltransferase: FKV68_18415.
(3) Precorrin 3A <=> Precorrin 3B. Precorrin 3A + Oxygen + NADH + H+ <=> Precorrin 3B + NAD+ + H2O (R05217, EC 1.14.13.83). Catalysed by precorrin-3B synthase: cobG (FKV68_18425).
(4) Precorrin 3B <=> Precorrin 4. S-Adenosyl-L-methionine + Precorrin 3B <=> S-Adenosyl-L-homocysteine + Precorrin 4 (R05180, EC 2.1.1.131). Catalysed by precorrin-3B C17-methyltransferase / cobalt-factor III methyltransferase: FKV68_18410.
(5) Precorrin 4 <=> Precorrin 5. S-Adenosyl-L-methionine + Precorrin 4 <=> S-Adenosyl-L-homocysteine + Precorrin 5 (R05181, EC 2.1.1.133). Catalysed by precorrin-4/cobalt-precorrin-4 C11-methyltransferase: cobM (FKV68_18395).
(6) Precorrin 5 <=> Precorrin 6X. Precorrin 6X + Acetate + S-Adenosyl-L-homocysteine <=> Precorrin 5 + S-Adenosyl-L-methionine + H2O (R05219, EC 2.1.1.152). Catalysed by precorrin-6A synthase: FKV68_18430.
(7) Precorrin 6X <=> Precorrin 6Y. Precorrin 6Y + NADP+ <=> Precorrin 6X + NADPH + H+ (R05150, EC 1.3.1.54). Catalysed by precorrin-6A/cobalt-precorrin-6A reductase: FKV68_18405.
(8) Precorrin 6Y <=> Precorrin 8X. 2 S-Adenosyl-L-methionine + Precorrin 6Y <=> 2 S-Adenosyl-L-homocysteine + Precorrin 8X + CO2 (R05149, EC 2.1.1.132). Catalysed by precorrin-6B C5,15-methyltransferase / cobalt-precorrin-6B C5,C15-methyltransferase: cbiE (FKV68_18400).
(9) Precorrin 8X <=> Hydrogenobyrinate (R05177, EC 5.4.99.61). Catalysed by precorrin-8X/cobalt-precorrin-8 methylmutase: FKV68_18420.
(10) Hydrogenobyrinate <=> Hydrogenobyrinate a,c diamide. Hydrogenobyrinate + 2 L-Glutamine + 2 ATP + 2 H2O <=> Hydrogenobyrinate a,c diamide + 2 Orthophosphate + 2 L-Glutamate + 2 ADP (R05224, EC 6.3.5.9). Catalysed by cobyrinic acid a,c-diamide synthase: FKV68_11200.
(11) Hydrogenobyrinate a,c diamide <=> Cob(II)yrinate a,c diamide. Hydrogenobyrinate a,c diamide + Cobalt ion + ATP + H2O <=> Cob(II)yrinate a,c diamide + Orthophosphate + ADP + H+ (R05227, EC 6.6.1.2). Catalysed by cobaltochelatase CobN: cobN (FKV68_11230); cobaltochelatase CobS: cobS (FKV68_17175); cobaltochelatase CobT: cobT (FKV68_17165).

[Histidine biosynthesis, PRPP => histidine (module M00026, complete in this genome)]
(1) 5-Phospho-alpha-D-ribose 1-diphosphate <=> 1-(5-Phospho-D-ribosyl)-ATP. 1-(5-Phospho-D-ribosyl)-ATP + Diphosphate <=> ATP + 5-Phospho-alpha-D-ribose 1-diphosphate (R01071, EC 2.4.2.17). Catalysed by ATP phosphoribosyltransferase: FKV68_04290; ATP phosphoribosyltransferase regulatory subunit: FKV68_04285.
(2) 1-(5-Phospho-D-ribosyl)-ATP <=> Phosphoribosyl-AMP. 1-(5-Phospho-D-ribosyl)-ATP + H2O <=> Phosphoribosyl-AMP + Diphosphate (R04035, EC 3.6.1.31). Catalysed by phosphoribosyl-ATP pyrophosphohydrolase: FKV68_00255.
(3) Phosphoribosyl-AMP <=> 5-(5-Phospho-D-ribosylaminoformimino)-1-(5-phosphoribosyl)-imidazole-4-carboxamide. Phosphoribosyl-AMP + H2O <=> 5-(5-Phospho-D-ribosylaminoformimino)-1-(5-phosphoribosyl)-imidazole-4-carboxamide (R04037, EC 3.5.4.19). Catalysed by phosphoribosyl-AMP cyclohydrolase: hisI (FKV68_07625).
(4) 5-(5-Phospho-D-ribosylaminoformimino)-1-(5-phosphoribosyl)-imidazole-4-carboxamide <=> N-(5'-Phospho-D-1'-ribulosylformimino)-5-amino-1-(5''-phospho-D-ribosyl)-4-imidazolecarboxamide (R04640, EC 5.3.1.16). Catalysed by phosphoribosylformimino-5-aminoimidazole carboxamide ribotide isomerase: hisA (FKV68_00265).
(5) N-(5'-Phospho-D-1'-ribulosylformimino)-5-amino-1-(5''-phospho-D-ribosyl)-4-imidazolecarboxamide <=> D-erythro-1-(Imidazol-4-yl)glycerol 3-phosphate. N-(5'-Phospho-D-1'-ribulosylformimino)-5-amino-1-(5''-phospho-D-ribosyl)-4-imidazolecarboxamide + L-Glutamine <=> D-erythro-1-(Imidazol-4-yl)glycerol 3-phosphate + 1-(5'-Phosphoribosyl)-5-amino-4-imidazolecarboxamide + L-Glutamate (R04558, EC 4.3.2.10). Catalysed by imidazole glycerol-phosphate synthase subunit HisF: hisF (FKV68_00260); imidazole glycerol-phosphate synthase subunit HisH: hisH (FKV68_00270).
(6) D-erythro-1-(Imidazol-4-yl)glycerol 3-phosphate <=> 3-(Imidazol-4-yl)-2-oxopropyl phosphate. D-erythro-1-(Imidazol-4-yl)glycerol 3-phosphate <=> 3-(Imidazol-4-yl)-2-oxopropyl phosphate + H2O (R03457, EC 4.2.1.19). Catalysed by imidazoleglycerol-phosphate dehydratase: hisB (FKV68_00280).
(7) 3-(Imidazol-4-yl)-2-oxopropyl phosphate <=> L-Histidinol phosphate. L-Histidinol phosphate + 2-Oxoglutarate <=> 3-(Imidazol-4-yl)-2-oxopropyl phosphate + L-Glutamate (R03243, EC 2.6.1.9). Catalysed by histidinol-phosphate aminotransferase: FKV68_05740, FKV68_17115, FKV68_20170, hisC (FKV68_24435).
(8) L-Histidinol phosphate <=> L-Histidinol. L-Histidinol phosphate + H2O <=> L-Histidinol + Orthophosphate (R03013, EC 3.1.3.15). Catalysed by histidinol-phosphatase: hisN (FKV68_17870).
(9) L-Histidinol <=> L-Histidinal. L-Histidinol + NAD+ <=> L-Histidinal + NADH + H+ (R03012, EC 1.1.1.23). Catalysed by histidinol dehydrogenase: hisD (FKV68_03410).
(10) L-Histidinal <=> L-Histidine. L-Histidinal + H2O + NAD+ <=> L-Histidine + NADH + H+ (R01163, EC 1.1.1.23). Catalysed by histidinol dehydrogenase: hisD.

[Lysine biosynthesis, succinyl-DAP pathway, aspartate => lysine (module M00016, complete in this genome)]
(1) L-Aspartate <=> 4-Phospho-L-aspartate. ATP + L-Aspartate <=> ADP + 4-Phospho-L-aspartate (R00480, EC 2.7.2.4). Catalysed by aspartate kinase: FKV68_16870, FKV68_23610.
(2) 4-Phospho-L-aspartate <=> L-Aspartate 4-semialdehyde. L-Aspartate 4-semialdehyde + Orthophosphate + NADP+ <=> 4-Phospho-L-aspartate + NADPH + H+ (R02291, EC 1.2.1.11). Catalysed by aspartate-semialdehyde dehydrogenase: FKV68_20405.
(3) L-Aspartate 4-semialdehyde <=> (2S,4S)-4-Hydroxy-2,3,4,5-tetrahydrodipicolinate. L-Aspartate 4-semialdehyde + Pyruvate <=> (2S,4S)-4-Hydroxy-2,3,4,5-tetrahydrodipicolinate + H2O (R10147, EC 4.3.3.7). Catalysed by 4-hydroxy-tetrahydrodipicolinate synthase: FKV68_00665, FKV68_05780, FKV68_20975, FKV68_28975, FKV68_31455, FKV68_32980.
(4) (2S,4S)-4-Hydroxy-2,3,4,5-tetrahydrodipicolinate <=> 2,3,4,5-Tetrahydrodipicolinate. 2,3,4,5-Tetrahydrodipicolinate + NAD+ + H2O <=> (2S,4S)-4-Hydroxy-2,3,4,5-tetrahydrodipicolinate + NADH + H+ (R04198, EC 1.17.1.8). Catalysed by 4-hydroxy-tetrahydrodipicolinate reductase: FKV68_01055. Alternatively: 2,3,4,5-Tetrahydrodipicolinate + NADP+ + H2O <=> (2S,4S)-4-Hydroxy-2,3,4,5-tetrahydrodipicolinate + NADPH + H+ (R04199, EC 1.17.1.8). Catalysed by 4-hydroxy-tetrahydrodipicolinate reductase: FKV68_01055.
(5) 2,3,4,5-Tetrahydrodipicolinate <=> N-Succinyl-2-L-amino-6-oxoheptanedioate. Succinyl-CoA + 2,3,4,5-Tetrahydrodipicolinate + H2O <=> CoA + N-Succinyl-2-L-amino-6-oxoheptanedioate (R04365, EC 2.3.1.117). Catalysed by 2,3,4,5-tetrahydropyridine-2,6-dicarboxylate N-succinyltransferase: dapD (FKV68_02580).
(6) N-Succinyl-2-L-amino-6-oxoheptanedioate <=> N-Succinyl-LL-2,6-diaminoheptanedioate. N-Succinyl-LL-2,6-diaminoheptanedioate + 2-Oxoglutarate <=> N-Succinyl-2-L-amino-6-oxoheptanedioate + L-Glutamate (R04475, EC 2.6.1.17). Catalysed by acetylornithine/N-succinyldiaminopimelate aminotransferase: FKV68_03005.
(7) N-Succinyl-LL-2,6-diaminoheptanedioate <=> LL-2,6-Diaminoheptanedioate. N-Succinyl-LL-2,6-diaminoheptanedioate + H2O <=> Succinate + LL-2,6-Diaminoheptanedioate (R02734, EC 3.5.1.18). Catalysed by succinyl-diaminopimelate desuccinylase: dapE (FKV68_02540).
(8) LL-2,6-Diaminoheptanedioate <=> meso-2,6-Diaminoheptanedioate (R02735, EC 5.1.1.7). Catalysed by diaminopimelate epimerase: FKV68_19915.
(9) meso-2,6-Diaminoheptanedioate <=> L-Lysine. meso-2,6-Diaminoheptanedioate <=> L-Lysine + CO2 (R00451, EC 4.1.1.20). Catalysed by diaminopimelate decarboxylase: lysA (FKV68_17055).

[Leucine degradation, leucine => acetoacetate + acetyl-CoA (module M00036, complete in this genome)]
(1) L-Leucine <=> 4-Methyl-2-oxopentanoate. L-Leucine + 2-Oxoglutarate <=> 4-Methyl-2-oxopentanoate + L-Glutamate (R01090, EC 2.6.1.42). Catalysed by branched-chain amino acid aminotransferase: FKV68_05300, FKV68_15070.
(2) 4-Methyl-2-oxopentanoate + Enzyme N6-(lipoyl)lysine => [Dihydrolipoyllysine-residue (2-methylpropanoyl)transferase] S-(3-methylbutanoyl)dihydrolipoyllysine. 4-Methyl-2-oxopentanoate + Thiamin diphosphate <=> 3-Methyl-1-hydroxybutyl-ThPP + CO2 (R07601, EC 1.2.4.4). Catalysed by 2-oxoisovalerate dehydrogenase E1 component subunit alpha: FKV68_18470; 2-oxoisovalerate dehydrogenase E1 component subunit beta: FKV68_18475. Then: 3-Methyl-1-hydroxybutyl-ThPP + Enzyme N6-(lipoyl)lysine <=> [Dihydrolipoyllysine-residue (2-methylpropanoyl)transferase] S-(3-methylbutanoyl)dihydrolipoyllysine + Thiamin diphosphate (R07602, EC 1.2.4.4). Catalysed by 2-oxoisovalerate dehydrogenase E1 component subunit alpha: FKV68_18470; 2-oxoisovalerate dehydrogenase E1 component subunit beta: FKV68_18475.
(3) [Dihydrolipoyllysine-residue (2-methylpropanoyl)transferase] S-(3-methylbutanoyl)dihydrolipoyllysine <=> 3-Methylbutanoyl-CoA + Enzyme N6-(dihydrolipoyl)lysine. 3-Methylbutanoyl-CoA + Enzyme N6-(dihydrolipoyl)lysine <=> CoA + [Dihydrolipoyllysine-residue (2-methylpropanoyl)transferase] S-(3-methylbutanoyl)dihydrolipoyllysine (R04097, EC 2.3.1.168). Catalysed by 2-oxoisovalerate dehydrogenase E2 component (dihydrolipoyl transacylase): FKV68_18480.
(4) Enzyme N6-(dihydrolipoyl)lysine <=> Enzyme N6-(lipoyl)lysine. Reaction R07618 (lpdA, FKV68_19225), as in step 6 of module M00009.
(5) From the product of step 3: 3-Methylbutanoyl-CoA <=> 3-Methylcrotonyl-CoA. 3-Methylbutanoyl-CoA + FAD <=> 3-Methylcrotonyl-CoA + FADH2 (R04095, EC 1.3.8.4, 1.3.8.7). Catalysed by acyl-CoA dehydrogenase: FKV68_14625; isovaleryl-CoA dehydrogenase: FKV68_32675.
(6) 3-Methylcrotonyl-CoA <=> 3-Methylglutaconyl-CoA. ATP + 3-Methylcrotonyl-CoA + HCO3- <=> ADP + Orthophosphate + 3-Methylglutaconyl-CoA (R04138, EC 6.4.1.4). Catalysed by 3-methylcrotonyl-CoA carboxylase alpha subunit: FKV68_32660; 3-methylcrotonyl-CoA carboxylase beta subunit: FKV68_32670.
(7) 3-Methylglutaconyl-CoA <=> (S)-3-Hydroxy-3-methylglutaryl-CoA. (S)-3-Hydroxy-3-methylglutaryl-CoA <=> 3-Methylglutaconyl-CoA + H2O (R02085, EC 4.2.1.18). Catalysed by methylglutaconyl-CoA hydratase: FKV68_32650.
(8) (S)-3-Hydroxy-3-methylglutaryl-CoA <=> Acetoacetate. (S)-3-Hydroxy-3-methylglutaryl-CoA <=> Acetyl-CoA + Acetoacetate (R01360, EC 4.1.3.4). Catalysed by hydroxymethylglutaryl-CoA lyase: FKV68_32655.

[Methionine biosynthesis, aspartate => homoserine => methionine (module M00017, complete in this genome)]
(1) L-Aspartate <=> 4-Phospho-L-aspartate. Reaction R00480 (FKV68_16870, FKV68_23610), as in step 1 of module M00016.
(2) 4-Phospho-L-aspartate <=> L-Aspartate 4-semialdehyde. Reaction R02291 (FKV68_20405), as in step 2 of module M00016.
(3) L-Aspartate 4-semialdehyde <=> L-Homoserine. L-Homoserine + NAD+ <=> L-Aspartate 4-semialdehyde + NADH + H+ (R01773, EC 1.1.1.3). Catalysed by homoserine dehydrogenase: FKV68_08345. Alternatively: L-Homoserine + NADP+ <=> L-Aspartate 4-semialdehyde + NADPH + H+ (R01775, EC 1.1.1.3). Catalysed by homoserine dehydrogenase: FKV68_08345.
(4) L-Homoserine <=> O-Succinyl-L-homoserine. Succinyl-CoA + L-Homoserine <=> CoA + O-Succinyl-L-homoserine (R01777, EC 2.3.1.46). Catalysed by homoserine O-succinyltransferase/O-acetyltransferase: FKV68_19745.
(5) O-Succinyl-L-homoserine <=> L-Cystathionine. O-Succinyl-L-homoserine + L-Cysteine <=> L-Cystathionine + Succinate (R03260, EC 2.5.1.48). Catalysed by cystathionine gamma-synthase: metB (FKV68_25125).
(6) From the product of step 3: L-Homoserine <=> O-Phospho-L-homoserine. ATP + L-Homoserine <=> ADP + O-Phospho-L-homoserine (R01771, EC 2.7.1.39). Catalysed by homoserine kinase type II: FKV68_04940.
(7) O-Phospho-L-homoserine <=> L-Cystathionine. Reaction R13363. No gene is listed for this step.
(8) L-Cystathionine <=> L-Homocysteine. L-Cystathionine + H2O <=> L-Homocysteine + Ammonia + Pyruvate (R01286, EC 4.4.1.13). Catalysed by cysteine-S-conjugate beta-lyase: FKV68_07945, FKV68_26440; cysteine-S-conjugate beta-lyase: FKV68_23020.
(9) L-Homocysteine <=> L-Methionine. 5-Methyltetrahydrofolate + L-Homocysteine <=> Tetrahydrofolate + L-Methionine (R00946, EC 2.1.1.13). Catalysed by 5-methyltetrahydrofolate--homocysteine methyltransferase: bmt (FKV68_11305), FKV68_11390, metH (FKV68_18905).

[Gluconeogenesis, oxaloacetate => fructose-6P (module M00003, complete in this genome)]
(1) Oxaloacetate <=> Phosphoenolpyruvate. ATP + Oxaloacetate <=> ADP + Phosphoenolpyruvate + CO2 (R00341, EC 4.1.1.49). Catalysed by phosphoenolpyruvate carboxykinase (ATP): FKV68_00230.
(2) Phosphoenolpyruvate <=> 2-Phospho-D-glycerate. 2-Phospho-D-glycerate <=> Phosphoenolpyruvate + H2O (R00658, EC 4.2.1.11). Catalysed by enolase 1/2/3: FKV68_07770.
(3) 2-Phospho-D-glycerate <=> 3-Phospho-D-glycerate (R01518, EC 5.4.2.11, 5.4.2.12). Catalysed by 2,3-bisphosphoglycerate-dependent phosphoglycerate mutase: FKV68_01060; 2,3-bisphosphoglycerate-independent phosphoglycerate mutase: FKV68_30000.
(4) 3-Phospho-D-glycerate <=> 3-Phospho-D-glyceroyl phosphate. Reaction R01512 (FKV68_17595), as in step 2 of module M00165.
(5) 3-Phospho-D-glyceroyl phosphate <=> D-Glyceraldehyde 3-phosphate. Reaction R01061 (gap), as in step 3 of module M00165.
(6) D-Glyceraldehyde 3-phosphate <=> Glycerone phosphate. Reaction R01015 (FKV68_07745), as in step 4 of module M00165.
(7) Glycerone phosphate + D-Glyceraldehyde 3-phosphate <=> D-Fructose 1,6-bisphosphate. Reaction R01068 (FKV68_17600, FKV68_28285, fba), as in step 5 of module M00165.
(8) D-Fructose 1,6-bisphosphate <=> D-Fructose 6-phosphate. Reaction R00762 (FKV68_33055), as in step 6 of module M00165.

[PreQ1 biosynthesis, GTP => 7-Aminomethyl-7-deazaguanine (module M00988, complete in this genome)]
(1) GTP <=> Formamidopyrimidine nucleoside triphosphate. Reaction R00428 (folE), as in step 1 of module M00126.
(2) Formamidopyrimidine nucleoside triphosphate <=> 2,5-Diaminopyrimidine nucleoside triphosphate. Reaction R05046 (folE), as in step 2 of module M00126.
(3) 2,5-Diaminopyrimidine nucleoside triphosphate <=> 2,5-Diamino-6-(5'-triphosphoryl-3',4'-trihydroxy-2'-oxopentyl)-amino-4-oxopyrimidine. Reaction R05048 (folE), as in step 3 of module M00126.
(4) 2,5-Diamino-6-(5'-triphosphoryl-3',4'-trihydroxy-2'-oxopentyl)-amino-4-oxopyrimidine <=> 7,8-Dihydroneopterin 3'-triphosphate. Reaction R04639 (folE), as in step 4 of module M00126.
(5) 7,8-Dihydroneopterin 3'-triphosphate <=> 6-Carboxy-5,6,7,8-tetrahydropterin. 7,8-Dihydroneopterin 3'-triphosphate + H2O <=> 6-Carboxy-5,6,7,8-tetrahydropterin + Acetaldehyde + Triphosphate (R09959, EC 4.1.2.50). Catalysed by 6-pyruvoyltetrahydropterin/6-carboxytetrahydropterin synthase: queD (FKV68_29790).
(6) 6-Carboxy-5,6,7,8-tetrahydropterin <=> 7-Carboxy-7-carbaguanine. 6-Carboxy-5,6,7,8-tetrahydropterin <=> 7-Carboxy-7-carbaguanine + Ammonia (R10002, EC 4.3.99.3). Catalysed by 7-carboxy-7-deazaguanine synthase: queE (FKV68_29785).
(7) 7-Carboxy-7-carbaguanine <=> 7-Cyano-7-carbaguanine. 2 ATP + Ammonia + 7-Carboxy-7-carbaguanine <=> 2 AMP + 2 Diphosphate + 7-Cyano-7-carbaguanine (R09978, EC 6.3.4.20). Catalysed by 7-cyano-7-deazaguanine synthase: queC (FKV68_29795).
(8) 7-Cyano-7-carbaguanine <=> 7-Aminomethyl-7-carbaguanine. 7-Aminomethyl-7-carbaguanine + 2 NADP+ <=> 7-Cyano-7-carbaguanine + 2 NADPH + 2 H+ (R07605, EC 1.7.1.13). Catalysed by 7-cyano-7-deazaguanine reductase: queF (FKV68_15320).

[Shikimate pathway, phosphoenolpyruvate + erythrose-4P => chorismate (module M00022, complete in this genome)]
(1) Phosphoenolpyruvate + D-Erythrose 4-phosphate <=> 2-Dehydro-3-deoxy-D-arabino-heptonate 7-phosphate. Phosphoenolpyruvate + D-Erythrose 4-phosphate + H2O <=> 2-Dehydro-3-deoxy-D-arabino-heptonate 7-phosphate + Orthophosphate (R01826, EC 2.5.1.54). Catalysed by 3-deoxy-7-phosphoheptulonate synthase: FKV68_10655.
(2) 2-Dehydro-3-deoxy-D-arabino-heptonate 7-phosphate <=> 3-Dehydroquinate. 2-Dehydro-3-deoxy-D-arabino-heptonate 7-phosphate <=> 3-Dehydroquinate + Orthophosphate (R03083, EC 4.2.3.4). Catalysed by 3-dehydroquinate synthase: FKV68_17195.
(3) 3-Dehydroquinate <=> 3-Dehydroshikimate. 3-Dehydroquinate <=> 3-Dehydroshikimate + H2O (R03084, EC 4.2.1.10). Catalysed by 3-dehydroquinate dehydratase II: aroQ (FKV68_07105).
(4) 3-Dehydroshikimate <=> Shikimate. Shikimate + NADP+ <=> 3-Dehydroshikimate + NADPH + H+ (R02413, EC 1.1.1.25). Catalysed by shikimate dehydrogenase: FKV68_00015.
(5) Shikimate <=> Shikimate 3-phosphate. ATP + Shikimate <=> ADP + Shikimate 3-phosphate (R02412, EC 2.7.1.71). Catalysed by shikimate kinase: FKV68_17200.
(6) Shikimate 3-phosphate <=> 5-O-(1-Carboxyvinyl)-3-phosphoshikimate. Phosphoenolpyruvate + Shikimate 3-phosphate <=> Orthophosphate + 5-O-(1-Carboxyvinyl)-3-phosphoshikimate (R03460, EC 2.5.1.19). Catalysed by 3-phosphoshikimate 1-carboxyvinyltransferase: aroA (FKV68_01525).
(7) 5-O-(1-Carboxyvinyl)-3-phosphoshikimate <=> Chorismate. 5-O-(1-Carboxyvinyl)-3-phosphoshikimate <=> Chorismate + Orthophosphate (R01714, EC 4.2.3.5). Catalysed by chorismate synthase: aroC (FKV68_04875).

[NAD biosynthesis, aspartate => quinolinate => NAD (module M00115, complete in this genome)]
(1) L-Aspartate <=> Iminoaspartate. L-Aspartate + Oxygen <=> Iminoaspartate + Hydrogen peroxide (R00481, EC 1.4.3.16). Catalysed by L-aspartate oxidase: FKV68_05930. Alternatively: L-Aspartate + NAD+ <=> Iminoaspartate + NADH + H+ (R07410, EC 1.4.1.21). Catalysed by aspartate dehydrogenase: FKV68_20985. Alternatively: L-Aspartate + NADP+ <=> Iminoaspartate + NADPH + H+ (R07407, EC 1.4.1.21). Catalysed by aspartate dehydrogenase: FKV68_20985.
(2) Iminoaspartate <=> Quinolinate. Quinolinate + 2 H2O + Orthophosphate <=> Iminoaspartate + Glycerone phosphate (R04292, EC 2.5.1.72). Catalysed by quinolinate synthase: nadA (FKV68_05925).
(3) Quinolinate <=> Nicotinate D-ribonucleotide. Nicotinate D-ribonucleotide + Diphosphate + CO2 <=> Quinolinate + 5-Phospho-alpha-D-ribose 1-diphosphate (R03348, EC 2.4.2.19). Catalysed by nicotinate-nucleotide pyrophosphorylase (carboxylating): nadC (FKV68_05935).
(4) Nicotinate D-ribonucleotide <=> Deamino-NAD+. ATP + Nicotinate D-ribonucleotide <=> Diphosphate + Deamino-NAD+ (R03005, EC 2.7.7.18). Catalysed by nicotinate-nucleotide adenylyltransferase: FKV68_19630.
(5) Deamino-NAD+ <=> NAD+. ATP + Deamino-NAD+ + Ammonia <=> AMP + Diphosphate + NAD+ (R00189, EC 6.3.1.5). Catalysed by NAD+ synthase: nadE (FKV68_00805), FKV68_10630.

[UDP-MurNAc biosynthesis, Fru-6P => UDP-MurNAc (module M00995, complete in this genome)]
(1) D-Fructose 6-phosphate <=> D-Glucosamine 6-phosphate. L-Glutamine + D-Fructose 6-phosphate <=> L-Glutamate + D-Glucosamine 6-phosphate (R00768, EC 2.6.1.16). Catalysed by glutamine---fructose-6-phosphate transaminase (isomerizing): FKV68_01250, glmS (FKV68_09465), glmS (FKV68_23210).
(2) D-Glucosamine 6-phosphate <=> alpha-D-Glucosamine 1-phosphate. alpha-D-Glucosamine 1-phosphate <=> D-Glucosamine 6-phosphate (R02060, EC 5.4.2.10). Catalysed by phosphoglucosamine mutase: FKV68_17425.
(3) alpha-D-Glucosamine 1-phosphate <=> N-Acetyl-alpha-D-glucosamine 1-phosphate. Acetyl-CoA + alpha-D-Glucosamine 1-phosphate <=> CoA + N-Acetyl-alpha-D-glucosamine 1-phosphate (R05332, EC 2.3.1.157). Catalysed by bifunctional UDP-N-acetylglucosamine pyrophosphorylase / glucosamine-1-phosphate N-acetyltransferase: glmU (FKV68_09460).
(4) N-Acetyl-alpha-D-glucosamine 1-phosphate <=> UDP-N-acetyl-alpha-D-glucosamine. UTP + N-Acetyl-alpha-D-glucosamine 1-phosphate <=> Diphosphate + UDP-N-acetyl-alpha-D-glucosamine (R00416, EC 2.7.7.23). Catalysed by bifunctional UDP-N-acetylglucosamine pyrophosphorylase / glucosamine-1-phosphate N-acetyltransferase: glmU.
(5) UDP-N-acetyl-alpha-D-glucosamine <=> UDP-N-acetyl-3-(1-carboxyvinyl)-D-glucosamine. Phosphoenolpyruvate + UDP-N-acetyl-alpha-D-glucosamine <=> UDP-N-acetyl-3-(1-carboxyvinyl)-D-glucosamine + Orthophosphate (R00660, EC 2.5.1.7). Catalysed by UDP-N-acetylglucosamine 1-carboxyvinyltransferase: murA (FKV68_03400).
(6) UDP-N-acetyl-3-(1-carboxyvinyl)-D-glucosamine <=> UDP-N-acetylmuramate. UDP-N-acetylmuramate + NAD+ <=> UDP-N-acetyl-3-(1-carboxyvinyl)-D-glucosamine + NADH + H+ (R03191, EC 1.3.1.98). Catalysed by UDP-N-acetylmuramate dehydrogenase: murB (FKV68_14270). Alternatively: UDP-N-acetylmuramate + NADP+ <=> UDP-N-acetyl-3-(1-carboxyvinyl)-D-glucosamine + NADPH + H+ (R03192, EC 1.3.1.98). Catalysed by UDP-N-acetylmuramate dehydrogenase: murB.

[Tryptophan biosynthesis, chorismate => tryptophan (module M00023, complete in this genome)]
(1) Chorismate <=> Anthranilate. Chorismate + Ammonia <=> Anthranilate + Pyruvate + H2O (R00985, EC 4.1.3.27). Catalysed by anthranilate synthase: FKV68_15330. Alternatively: Chorismate + L-Glutamine <=> Anthranilate + Pyruvate + L-Glutamate (R00986, EC 4.1.3.27). Catalysed by anthranilate synthase: FKV68_15330.
(2) Anthranilate <=> N-(5-Phospho-D-ribosyl)anthranilate. N-(5-Phospho-D-ribosyl)anthranilate + Diphosphate <=> Anthranilate + 5-Phospho-alpha-D-ribose 1-diphosphate (R01073, EC 2.4.2.18). Catalysed by anthranilate phosphoribosyltransferase: trpD (FKV68_09445).
(3) N-(5-Phospho-D-ribosyl)anthranilate <=> 1-(2-Carboxyphenylamino)-1-deoxy-D-ribulose 5-phosphate (R03509, EC 5.3.1.24). Catalysed by phosphoribosylanthranilate isomerase: FKV68_00145.
(4) 1-(2-Carboxyphenylamino)-1-deoxy-D-ribulose 5-phosphate <=> Indoleglycerol phosphate. 1-(2-Carboxyphenylamino)-1-deoxy-D-ribulose 5-phosphate <=> Indoleglycerol phosphate + CO2 + H2O (R03508, EC 4.1.1.48). Catalysed by indole-3-glycerol phosphate synthase: trpC (FKV68_09440).
(5) Indoleglycerol phosphate <=> L-Tryptophan. L-Serine + Indoleglycerol phosphate <=> L-Tryptophan + D-Glyceraldehyde 3-phosphate + H2O (R02722, EC 4.2.1.20). Catalysed by tryptophan synthase alpha chain: FKV68_00155; tryptophan synthase beta chain: trpB (FKV68_00150).

[Pyrimidine degradation, uracil => beta-alanine, thymine => 3-aminoisobutanoate (module M00046, complete in this genome)]
(1) Uracil <=> 5,6-Dihydrouracil. 5,6-Dihydrouracil + NAD+ <=> Uracil + NADH + H+ (R00977, EC 1.3.1.1). Catalysed by dihydropyrimidine dehydrogenase (NAD+) subunit PreT: FKV68_16005; dihydropyrimidine dehydrogenase (NAD+) subunit PreA: preA (FKV68_16010).
(2) 5,6-Dihydrouracil <=> 3-Ureidopropionate. 5,6-Dihydrouracil + H2O <=> 3-Ureidopropionate (R02269, EC 3.5.2.2). Catalysed by dihydropyrimidinase: hydA (FKV68_16040).
(3) 3-Ureidopropionate <=> beta-Alanine. 3-Ureidopropionate + H2O <=> beta-Alanine + CO2 + Ammonia (R00905, EC 3.5.1.6). Catalysed by beta-ureidopropionase / N-carbamoyl-L-amino-acid hydrolase: FKV68_11415, FKV68_14590, FKV68_16035.
(4) New starting compound: Thymine <=> (R)-5,6-Dihydrothymine. (R)-5,6-Dihydrothymine + NAD+ <=> Thymine + NADH + H+ (R11026, EC 1.3.1.1). Catalysed by dihydropyrimidine dehydrogenase (NAD+) subunit PreT: FKV68_16005; dihydropyrimidine dehydrogenase (NAD+) subunit PreA: preA.
(5) (R)-5,6-Dihydrothymine <=> (R)-3-Ureidoisobutyrate. (R)-5,6-Dihydrothymine + H2O <=> (R)-3-Ureidoisobutyrate (R03055, EC 3.5.2.2). Catalysed by dihydropyrimidinase: hydA.
(6) (R)-3-Ureidoisobutyrate <=> (R)-3-Amino-2-methylpropanoate. (R)-3-Ureidoisobutyrate + H2O <=> (R)-3-Amino-2-methylpropanoate + CO2 + Ammonia (R04666, EC 3.5.1.6). Catalysed by beta-ureidopropionase / N-carbamoyl-L-amino-acid hydrolase: FKV68_11415, FKV68_14590, FKV68_16035.

[Glyoxylate cycle (module M00012, complete in this genome)]
(1) Acetyl-CoA + Oxaloacetate <=> Citrate. Reaction R00351 (gltA, FKV68_13390), as in step 1 of module M00009.
(2) Citrate <=> cis-Aconitate. Reaction R01325 (acnA), as in step 2 of module M00009.
(3) cis-Aconitate <=> Isocitrate. Reaction R01900 (acnA), as in step 2 of module M00009.
(4) Isocitrate <=> Glyoxylate. Isocitrate <=> Succinate + Glyoxylate (R00479, EC 4.1.3.1). Catalysed by isocitrate/methylisocitrate lyase: aceA (FKV68_03915).
(5) Acetyl-CoA + Glyoxylate <=> (S)-Malate. (S)-Malate + CoA <=> Acetyl-CoA + H2O + Glyoxylate (R00472, EC 2.3.3.9). Catalysed by malate synthase: FKV68_00320.
(6) (S)-Malate <=> Oxaloacetate. Reaction R00342 (mdh), as in step 10 of module M00009.

[Denitrification, nitrate => nitrogen (module M00529, complete in this genome)]
(1) Nitrate <=> Nitrite. Nitrite + Acceptor + H2O <=> Nitrate + Reduced acceptor (R00798, EC 1.7.99.-). Catalysed by assimilatory nitrate reductase catalytic subunit: FKV68_32765; nitrate reductase (cytochrome): napA (FKV68_33420); nitrate reductase (cytochrome), electron transfer subunit: FKV68_33415.
* Alternative to step 1: Nitrate <=> Nitrite. 2 Ferrocytochrome + Nitrate <=> 2 Ferricytochrome + Nitrite + H2O (R03071, EC 1.9.6.1). Catalysed by nitrate reductase (cytochrome): napA.
(2) Nitrite <=> Nitric oxide. Nitric oxide + H2O + Ferricytochrome c <=> Nitrite + Ferrocytochrome c + H+ (R00783, EC 1.7.2.1). Catalysed by nitrite reductase (NO-forming): nirK (FKV68_33275). Alternatively: Nitric oxide + H2O + Oxidized azurin <=> Nitrite + Reduced azurin + H+ (R00785, EC 1.7.2.1). Catalysed by nitrite reductase (NO-forming): nirK.
(3) Nitric oxide <=> Nitrous oxide. 2 Nitric oxide + 2 Ferrocytochrome c + 2 H+ <=> Nitrous oxide + 2 Ferricytochrome c + H2O (R00294, EC 1.7.2.5). Catalysed by nitric oxide reductase subunit C: FKV68_33340; nitric oxide reductase subunit B: FKV68_33335.
(4) Nitrous oxide <=> Nitrogen. Nitrogen + 2 Ferricytochrome c + H2O <=> Nitrous oxide + 2 Ferrocytochrome c + 2 H+ (R02804, EC 1.7.2.4). Catalysed by nitrous-oxide reductase: FKV68_28715.

[Purine degradation, xanthine => urea (module M00546, complete in this genome)]
(1) Xanthine <=> Urate. Xanthine + NAD+ + H2O <=> Urate + NADH + H+ (R02103, EC 1.17.1.4). Catalysed by xanthine dehydrogenase YagR molybdenum-binding subunit: FKV68_11590; xanthine dehydrogenase YagS FAD-binding subunit: FKV68_11595, FKV68_29435; xanthine dehydrogenase small subunit: xdhA (FKV68_15505), xdhA (FKV68_31400); xanthine dehydrogenase large subunit: xdhB (FKV68_15510), xdhB (FKV68_31390); xanthine dehydrogenase YagT iron-sulfur-binding subunit: FKV68_11600, paoA (FKV68_29440).
(2) Urate <=> 5-Hydroxyisourate. Urate + NADH + H+ + Oxygen <=> 5-Hydroxyisourate + NAD+ + H2O (R09514, EC 1.14.13.113). Catalysed by FAD-dependent urate hydroxylase: FKV68_24825.
(3) 5-Hydroxyisourate <=> 5-Hydroxy-2-oxo-4-ureido-2,5-dihydro-1H-imidazole-5-carboxylate. 5-Hydroxyisourate + H2O <=> 5-Hydroxy-2-oxo-4-ureido-2,5-dihydro-1H-imidazole-5-carboxylate (R06601, EC 3.5.2.17). Catalysed by 5-hydroxyisourate hydrolase: uraH (FKV68_15540), uraH (FKV68_31405).
(4) 5-Hydroxy-2-oxo-4-ureido-2,5-dihydro-1H-imidazole-5-carboxylate <=> (S)-Allantoin. 5-Hydroxy-2-oxo-4-ureido-2,5-dihydro-1H-imidazole-5-carboxylate <=> (S)-Allantoin + CO2 (R06604, EC 4.1.1.97). Catalysed by 2-oxo-4-hydroxy-4-carboxy-5-ureidoimidazoline decarboxylase: uraD (FKV68_15550).
(5) (S)-Allantoin <=> Allantoate. (S)-Allantoin + H2O <=> Allantoate (R02425, EC 3.5.2.5). Catalysed by allantoinase: allB (FKV68_12185), FKV68_14595; allantoinase: puuE (FKV68_15555), puuE (FKV68_31410).
(6) Allantoate <=> Urea. Allantoate + H2O <=> (S)-Ureidoglycolate + Urea (R02422, EC 3.5.3.4). Catalysed by allantoicase: alc (FKV68_12175).

[Trehalose biosynthesis, D-glucose-1P => trehalose (module M00565, complete in this genome)]
(1) D-Glucose 1-phosphate <=> ADP-glucose. ATP + D-Glucose 1-phosphate <=> Diphosphate + ADP-glucose (R00948, EC 2.7.7.27). Catalysed by glucose-1-phosphate adenylyltransferase: glgC (FKV68_18000).
(2) ADP-glucose <=> Amylose. ADP-glucose + Amylose <=> ADP + Amylose (R02421, EC 2.4.1.21). Catalysed by starch synthase: glgA (FKV68_18005), glgA (FKV68_26610).
(3) Amylose <=> Starch (R02110, EC 2.4.1.18). Catalysed by 1,4-alpha-glucan branching enzyme: glgB (FKV68_17995), glgB (FKV68_32250).
(4) Starch <=> Maltodextrin. Starch + n H2O <=> (n+1) Maltodextrin (R11261, EC 3.2.1.68). Catalysed by isoamylase: glgX (FKV68_27225).
(5) Maltodextrin <=> 1-alpha-D-[(1->4)-alpha-D-Glucosyl](n-1)-alpha-D-glucopyranoside (R01824, EC 5.4.99.15). Catalysed by (1->4)-alpha-D-glucan 1-alpha-D-glucosylmutase: FKV68_31370.
(6) 1-alpha-D-[(1->4)-alpha-D-Glucosyl](n-1)-alpha-D-glucopyranoside <=> alpha,alpha-Trehalose. 1-alpha-D-[(1->4)-alpha-D-Glucosyl](n-1)-alpha-D-glucopyranoside + H2O <=> alpha,alpha-Trehalose + Maltodextrin (R11256, EC 3.2.1.141). Catalysed by maltooligosyltrehalose trehalohydrolase: treZ (FKV68_27220).

[Betaine degradation, bacteria, betaine => pyruvate (module M00975, complete in this genome)]
(1) Betaine <=> N,N-Dimethylglycine. Betaine + NADH + H+ + Oxygen <=> N,N-Dimethylglycine + NAD+ + Formaldehyde + H2O (R13016, EC 1.14.13.251). Catalysed by glycine betaine monooxygenase A: FKV68_00650, FKV68_04715; glycine betaine monooxygenase B: FKV68_00645, FKV68_04720.
